De Novo Triacylglycerol Biosynthesis TG(14:0/20:1(11Z)/20:4(8Z,11Z,14Z,17Z)) (SMP0072956, PW073972)

Organism: Bos taurus
Category: Metabolic

Description
A triglyceride (TG, triacylglycerol, TAG, or triacylglyceride) is an ester derived from glycerol and three fatty acids. Triglycerides are the main constituents of body fat in humans and other animals, as well as vegetable fat. They are also present in the blood to enable the bidirectional transference of adipose fat and blood glucose from the liver, and are a major component of human skin oils (Wikipedia). De novo biosynthesis of triglycerides is also known as the phosphatidic acid pathway, and it is mainly associated with the liver and adipose tissue. All membrane-localized enzymes are coloured dark green in the image. First, dihydroxyacetone phosphate (or glycerone phosphate) from glycolysis is used by the cytosolic enzyme glycerol-3-phosphate dehydrogenase [NAD(+)] to synthesize sn-glycerol 3-phosphate. Second, the mitochondrial outer membrane enzyme glycerol-3-phosphate acyltransferase esterifies an acyl-group to the sn-1 position of sn-glycerol 3-phosphate to form 1-acyl-sn-glycerol 3-phosphate (lysophosphatidic acid or LPA). The next three steps are localized to the endoplasmic reticulum membrane. The enzyme 1-acyl-sn-glycerol-3-phosphate acyltransferase converts LPA into phosphatidic acid (1,2-diacyl-sn-glycerol 3-phosphate) by esterifying an acyl-group to the sn-2 position of the glycerol backbone. Next, magnesium-dependent phosphatidate phosphatase catalyzes the conversion of phosphatidic acid into diacylglycerol. Last, the enzyme diacylglycerol O-acyltransferase synthesizes triacylglycerol from diacylglycerol and a fatty acyl-CoA.

Steps
1. NADH + Dihydroxyacetone phosphate + Hydrogen Ion => NAD + Glycerol 3-phosphate; catalyst: Glycerol-3-phosphate dehydrogenase [NAD(+)], cytoplasmic (GPD1)
2. Tetradecanoyl-CoA + Glycerol 3-phosphate => Coenzyme A + LPA(14:0/0:0); catalyst: Dihydroxyacetone phosphate acyltransferase (GNPAT)
3. Transport: LPA(14:0/0:0) [Mitochondrial Outer Membrane] => LPA(14:0/0:0) [Endoplasmic Reticulum Membrane]
4. Gondoyl-CoA + LPA(14:0/0:0) => Coenzyme A + PA(14:0/20:1(11Z)); catalyst: 1-acyl-sn-glycerol-3-phosphate acyltransferase alpha (AGPAT1)
5. Water + PA(14:0/20:1(11Z)) => DG(14:0/20:1(11Z)/0:0) + Phosphate; catalyst: Lipin 1 (LPIN1)
6. DG(14:0/20:1(11Z)/0:0) + Eicosatetraenoyl-CoA => Coenzyme A + TG(14:0/20:1(11Z)/20:4(8Z,11Z,14Z,17Z)); catalyst: Diacylglycerol O-acyltransferase 1 (DGAT1)

Linked pathways
Glycolysis via Dihydroxyacetone phosphate

Proteins
Glycerol-3-phosphate dehydrogenase [NAD(+)], cytoplasmic (GPD1, Q5EA88); Dihydroxyacetone phosphate acyltransferase (GNPAT, A4IF87); Lipin 1 (LPIN1, E1BPE8); Diacylglycerol O-acyltransferase 1 (DGAT1, Q8MK44); 1-acyl-sn-glycerol-3-phosphate acyltransferase alpha (AGPAT1, Q95JH2)

Metabolites
Coenzyme A; DG(14:0/20:1(11Z)/0:0); Dihydroxyacetone phosphate; Eicosatetraenoyl-CoA; Glycerol 3-phosphate; Gondoyl-CoA; Hydrogen Ion; LPA(14:0/0:0); NAD; NADH; PA(14:0/20:1(11Z)); Phosphate; TG(14:0/20:1(11Z)/20:4(8Z,11Z,14Z,17Z)); Tetradecanoyl-CoA; Water